Biosynthesis of nucleotide sugars - Carnobacterium sp. 17-4
KEGG pathway crn01250
Organism: Carnobacterium sp. 17-4 (Prokaryotes > Bacteria > Bacilli > Carnobacterium)
Projected from a reference pathway through KEGG orthologs, so not all of it need apply to this organism.
Class: Pathway map

UDP-MurNAc biosynthesis, Fru-6P => UDP-MurNAc (module M00995, complete in this genome)
1. D-Fructose 6-phosphate => D-Glucosamine 6-phosphate. L-Glutamine + D-Fructose 6-phosphate <=> L-Glutamate + D-Glucosamine 6-phosphate (R00768, EC 2.6.1.16). Catalysed by glutamine---fructose-6-phosphate transaminase (isomerizing): glmS (CAR_c14230).
2. D-Glucosamine 6-phosphate => alpha-D-Glucosamine 1-phosphate. alpha-D-Glucosamine 1-phosphate <=> D-Glucosamine 6-phosphate (R02060, EC 5.4.2.10). Catalysed by phosphoglucosamine mutase: glmM (CAR_c03270).
3. alpha-D-Glucosamine 1-phosphate => N-Acetyl-alpha-D-glucosamine 1-phosphate. Acetyl-CoA + alpha-D-Glucosamine 1-phosphate <=> CoA + N-Acetyl-alpha-D-glucosamine 1-phosphate (R05332, EC 2.3.1.157). Catalysed by bifunctional UDP-N-acetylglucosamine pyrophosphorylase / glucosamine-1-phosphate N-acetyltransferase: gcaD (CAR_c01840).
4. N-Acetyl-alpha-D-glucosamine 1-phosphate => UDP-N-acetyl-alpha-D-glucosamine. UTP + N-Acetyl-alpha-D-glucosamine 1-phosphate <=> Diphosphate + UDP-N-acetyl-alpha-D-glucosamine (R00416, EC 2.7.7.23). Catalysed by bifunctional UDP-N-acetylglucosamine pyrophosphorylase / glucosamine-1-phosphate N-acetyltransferase: gcaD.
5. UDP-N-acetyl-alpha-D-glucosamine => UDP-N-acetyl-3-(1-carboxyvinyl)-D-glucosamine. Phosphoenolpyruvate + UDP-N-acetyl-alpha-D-glucosamine <=> UDP-N-acetyl-3-(1-carboxyvinyl)-D-glucosamine + Orthophosphate (R00660, EC 2.5.1.7). Catalysed by UDP-N-acetylglucosamine 1-carboxyvinyltransferase: murAB (CAR_c02970), murAA (CAR_c16940).
6. UDP-N-acetyl-3-(1-carboxyvinyl)-D-glucosamine => UDP-N-acetylmuramate. UDP-N-acetylmuramate + NAD+ <=> UDP-N-acetyl-3-(1-carboxyvinyl)-D-glucosamine + NADH + H+ (R03191, EC 1.3.1.98). Catalysed by UDP-N-acetylmuramate dehydrogenase: murB (CAR_c18590). Alternatively: UDP-N-acetylmuramate + NADP+ <=> UDP-N-acetyl-3-(1-carboxyvinyl)-D-glucosamine + NADPH + H+ (R03192, EC 1.3.1.98). Catalysed by UDP-N-acetylmuramate dehydrogenase: murB.

dTDP-L-Rha biosynthesis, Glc-1P => dTDP-L-Rha (module M00793, complete in this genome)
1. D-Glucose 1-phosphate => dTDP-glucose. dTTP + D-Glucose 1-phosphate <=> Diphosphate + dTDP-glucose (R02328, EC 2.7.7.24). Catalysed by glucose-1-phosphate thymidylyltransferase: rmlA (CAR_c15410).
2. dTDP-glucose => dTDP-4-oxo-6-deoxy-D-glucose. dTDP-glucose <=> dTDP-4-oxo-6-deoxy-D-glucose + H2O (R06513, EC 4.2.1.46). Catalysed by dTDP-glucose 4,6-dehydratase: rmlB (CAR_c15390).
3. dTDP-4-oxo-6-deoxy-D-glucose <=> dTDP-4-dehydro-beta-L-rhamnose (R06514, EC 5.1.3.13). Catalysed by dTDP-4-dehydrorhamnose 3,5-epimerase: rmlC (CAR_c15400).
4. dTDP-4-dehydro-beta-L-rhamnose => dTDP-L-rhamnose. dTDP-L-rhamnose + NADP+ <=> dTDP-4-dehydro-beta-L-rhamnose + NADPH + H+ (R02777, EC 1.1.1.133). Catalysed by dTDP-4-dehydrorhamnose reductase: rmlD (CAR_c15380).

UDP-Glc biosynthesis, Glc => UDP-Glc (module M00549, complete in this genome)
1. alpha-D-Glucose => alpha-D-Glucose 6-phosphate. ATP + alpha-D-Glucose <=> ADP + alpha-D-Glucose 6-phosphate (R01786, EC 2.7.1.2). Catalysed by glucokinase: glcK (CAR_c13200).
2. alpha-D-Glucose 6-phosphate => D-Glucose 1-phosphate. D-Glucose 1-phosphate <=> alpha-D-Glucose 6-phosphate (R00959, EC 5.4.2.2). Catalysed by phosphoglucomutase: pgcA (CAR_c03910).
3. D-Glucose 1-phosphate => UDP-glucose. UTP + D-Glucose 1-phosphate <=> Diphosphate + UDP-glucose (R00289, EC 2.7.7.9). Catalysed by UTP--glucose-1-phosphate uridylyltransferase: galF1 (CAR_c03880), galF2 (CAR_c15520).

UDP-Gal biosynthesis, Gal => UDP-Gal (module M00554, complete in this genome)
1. alpha-D-Galactose => alpha-D-Galactose 1-phosphate. ATP + alpha-D-Galactose <=> ADP + alpha-D-Galactose 1-phosphate (R01092, EC 2.7.1.6). Catalysed by galactokinase: galK (CAR_c21780).
2. alpha-D-Galactose 1-phosphate => UDP-alpha-D-galactose. UDP-glucose + alpha-D-Galactose 1-phosphate <=> D-Glucose 1-phosphate + UDP-alpha-D-galactose (R00955, EC 2.7.7.12). Catalysed by UDPglucose--hexose-1-phosphate uridylyltransferase: galT (CAR_c21800).

Further reactions
  UDP-N-acetyl-alpha-D-glucosamine => UDP-2-acetamido-4-dehydro-2,6-dideoxyglucose. UDP-N-acetyl-alpha-D-glucosamine <=> UDP-2-acetamido-4-dehydro-2,6-dideoxyglucose + H2O (R10266, EC 4.2.1.135). Catalysed by UDP-N-acetylglucosamine 4,6-dehydratase: epsC (CAR_c14270).
  D-Fructose 6-phosphate <=> D-Mannose 6-phosphate. D-Mannose 6-phosphate <=> D-Fructose 6-phosphate (R00772, EC 5.3.1.8). Catalysed by mannose-6-phosphate isomerase: pmi (CAR_c17110).
  1,6-Anhydro-N-acetyl-beta-muramate => N-Acetylmuramic acid 6-phosphate. ATP + 1,6-Anhydro-N-acetyl-beta-muramate + H2O <=> ADP + N-Acetylmuramic acid 6-phosphate (R12755, EC 2.7.1.170). Catalysed by anhydro-N-acetylmuramic acid kinase: anmK (CAR_c15030).
  UDP-glucose => UDP-glucuronate. UDP-glucose + H2O + 2 NAD+ <=> UDP-glucuronate + 2 NADH + 2 H+ (R00286, EC 1.1.1.22). Catalysed by UDPglucose 6-dehydrogenase: tuaD (CAR_c15530).
  UDP-N-acetyl-alpha-D-glucosamine <=> UDP-N-acetyl-D-mannosamine (R00420, EC 5.1.3.14). Catalysed by UDP-N-acetylglucosamine 2-epimerase (non-hydrolysing): mnaA2 (CAR_c15660).
  UDP-glucose <=> UDP-alpha-D-galactose (R00291, EC 5.1.3.2). Catalysed by UDP-glucose 4-epimerase: ytcB (CAR_c15480), galE1 (CAR_c15700), galE2 (CAR_c21790).
  D-Glucose 1-phosphate => ADP-glucose. ATP + D-Glucose 1-phosphate <=> Diphosphate + ADP-glucose (R00948, EC 2.7.7.27). Catalysed by glucose-1-phosphate adenylyltransferase: glgD (CAR_c17420), glgC (CAR_c17430).
  alpha-D-Glucose 6-phosphate <=> D-Fructose 6-phosphate (R13199, EC 5.3.1.9). Catalysed by glucose-6-phosphate isomerase: pgi (CAR_c05360).
  D-Fructose => D-Fructose 6-phosphate. ATP + D-Fructose <=> ADP + D-Fructose 6-phosphate (R00760, EC 2.7.1.4). Catalysed by fructokinase: sacK (CAR_c19620).

Modules complete in this genome
  UDP-Glc biosynthesis, Glc => UDP-Glc (M00549)
  UDP-Gal biosynthesis, Gal => UDP-Gal (M00554)
  dTDP-L-Rha biosynthesis, Glc-1P => dTDP-L-Rha (M00793)
  UDP-GlcNAc biosynthesis, prokaryotes, Fru-6P => UDP-GlcNAc (M00909)
  UDP-MurNAc biosynthesis, Fru-6P => UDP-MurNAc (M00995)
